Cryptococcus_gattii_nt_10_gca_000935105.Cryp_gatt_NT-10_V1-O--161.4899768061569 (zoey-rw/soil_microbe_GEMs): Alanine, aspartate and glutamate metabolism
Organism: Cryptococcus gattii
7 reactions and 4 genes.
The model file names no subsystems; reactions are grouped by the subsystem or pathway that their identifiers have in BiGG, VMH, KEGG or MetaCyc, so a group may be only a fragment of its pathway.

1. L-Aspartate:2-oxoglutarate aminotransferase (2.6.1.1)
   L-glutamate + oxaloacetate(2-) ⇌ 2-oxoglutarate + L-aspartate  (mitochondrion)
   Genes: KJE04950 or KJE04986

2. L-Aspartate:2-oxoglutarate aminotransferase (2.6.1.1)
   L-glutamate + oxaloacetate(2-) ⇌ 2-oxoglutarate + L-aspartate  (peroxisome)
   Genes: KJE04950 or KJE04986

3. L-glutamate:NAD+ oxidoreductase (transaminating) (1.4.1.14)
   2-oxoglutarate + L-glutamine zwitterion + H+ + NADH(2-) → 2 L-glutamate + NAD(1-)  (cytosol)
   Genes: KJE01901

4. L-Aspartate:2-oxoglutarate aminotransferase (2.6.1.1)
   L-glutamate + oxaloacetate(2-) ⇌ 2-oxoglutarate + L-aspartate  (cytosol)
   Genes: KJE04950 or KJE04986

5. L-alanine:oxaloacetate aminotransferase (2.6.1.12)
   L-aspartate + pyruvate → L-alanine zwitterion + oxaloacetate(2-)  (cytosol)

6. 4-aminobutanoate:pyruvate aminotransferase (2.6.1.96)
   L-alanine zwitterion + succinicate semialdehyde(1-) ⇌ 4-aminobutanoate + pyruvate + H+  (cytosol)

7. L-glutamate 1-carboxy-lyase (4-aminobutanoate-forming) (4.1.1.15)
   L-glutamate → 4-aminobutanoate + carbon dioxide  (cytosol)
   Genes: KJE00382

Genes: KJE01901, KJE04950, KJE04986, KJE00382